One subsystem of 1263000.0 (lanl/friendlyNets), a genome-scale metabolic model of Firmicutes bacterium CAG:110: 7 reactions and 4 genes.
The model file names no subsystems; reactions are grouped by the subsystem or pathway that their identifiers have in BiGG, VMH, KEGG or MetaCyc, so a group may be only a fragment of its pathway.

1. ATP:pyridoxal 5'-phosphotransferase, EC 2.7.1.35
   Pyridoxal + ATP -> ADP + Pyridoxal phosphate + H+  (cytosol)
   Genes: CCX91414.1

2. O-Phospho-4-hydroxy-L-threonine phospho-lyase (adding water), EC 4.2.3.1
   4-(Phosphonooxy)-threonine + H2O -> 4-Hydroxy-L-threonine + Phosphate  (cytosol)
   Genes: CCX91402.1

3. ATP:pyridoxine 5'-phosphotransferase, EC 2.7.1.-, 2.7.1.35
   Pyridoxol + ATP -> Pyridoxine phosphate + ADP + H+  (cytosol)
   Genes: CCX91414.1

4. Pyridoxine 5-phosphate:oxygen oxidoreductase (deaminating), EC 1.4.3.5
   O2 + Pyridoxine phosphate -> Pyridoxal phosphate + H2O2  (cytosol)
   Genes: CCX91282.1

5. ATP:pyridoxal 5'-phosphotransferase, EC 2.7.1.35
   PM + ATP -> ADP + H+ + Pyridoxamine phosphate  (cytosol)
   Genes: CCX91414.1

6. Pyridoxamine-5'-phosphate:oxygen oxidoreductase (deaminating), EC 1.4.3.5
   O2 + Pyridoxamine phosphate + H2O -> Pyridoxal phosphate + H2O2 + NH3  (cytosol)
   Genes: CCX91282.1

7. O-Phospho-4-hydroxy-L-threonine:2-oxoglutarate aminotransferase, EC 2.6.1.52
   2-Oxoglutarate + 4-(Phosphonooxy)-threonine <-> 2-Oxo-3-hydroxy-4-phosphobutanoate + L-Glutamate  (cytosol)
   Genes: CCX92239.1

Genes: CCX91282.1, CCX91414.1, CCX91402.1, CCX92239.1

Subsystem: Vitamin B6 metabolism